One subsystem of Path2Models BMID000000142171, a genome-scale metabolic model of Leuconostoc gelidum (strain JB7): 2 reactions and 1 gene.
The model assigns no subsystems; reactions are grouped by the KEGG pathway of their KEGG reaction, so a group may be only a fragment of its pathway. Arrows are two-way because the pipeline did not curate directions.

reaction | equation | compartment | EC | gene rule | PMID
retinol:NAD+ oxidoreductase | H(+) + NADH(2-) + retinal ⇌ all-trans-retinol + NAD(+) | intracellular | 1.1.1.1, 1.1.1.105 | adhP | -
retinol: NADP+ oxidoreductase | H(+) + retinal + NADPH ⇌ all-trans-retinol + NADP(+) | intracellular | 1.1.1.-, 1.1.1.105, 1.1.1.300 | adhP | -

Subsystem: Retinol metabolism